One subsystem of AGORA2 Bacillus cereus HD73, a genome-scale metabolic model of Bacillus cereus HD73, version 2.01: 8 reactions and 9 genes.

1. 5-aminosalicylic acid acetylation
   5-Aminosalicylic Acid (Mesalamine) + Acetyl-CoA → N-Acetyl-5-Aminosalicylic Acid + CoA  (cytosol)
   Genes: 1053200.3.1457_48.peg or 1053200.3.1890_48.peg

2. Glycerone Phosphate Phosphohydrolase (Fostamatinib)
   O2 [extracellular space] + R788 (Fostamatinib) [extracellular space] → CO2 [extracellular space] + H+ [cytosol] + phosphate [cytosol] + R406 [extracellular space]
   Genes: 1053200.3.3927.peg or 1053200.3.540.peg

3. Chloramphenicol Microbiota nitroreduction
   Chloramphenicol + H+ + NADPH ⇌ H2O + NADP+ + Nitrosochloramphenicol  (cytosol)
   Genes: 1053200.3.1602.peg or 1053200.3.3873.peg

4. Clonazepam Microbiota nitroreduction
   Clonazepam + 3 H+ + 3 NADPH ⇌ 7-Aminoclonazepam + 2 H2O + 3 NADP+  (cytosol)
   Genes: 1053200.3.1602.peg or 1053200.3.3873.peg

5. Cytidine Deaminase (Gemcitabine)
   Gemcitabine + H2O + H+ → 2,2-Difluorodeoxyuridine + Ammonium  (cytosol)
   Genes: 1053200.3.2094.peg or 1053200.3.587.peg

6. Cytosine Deaminase (5-Fluorocytosine)
   5-Fluorocytosine + H2O + H+ → 5-Fluorouracil + Ammonium  (cytosol)
   Genes: 1053200.3.397.peg

7. 5-aminosalicylic acid acetylation
   Acetyl-CoA + Isoniazid ⇌ N-Acetylisoniazid + CoA  (cytosol)
   Genes: 1053200.3.1457_48.peg or 1053200.3.1890_48.peg

8. Nitrazepam Microbiota nitroreduction
   3 H+ + 3 NADPH + Nitrazepam, Benzalin, Neozepam ⇌ 7-Amino Nitrozepam + 2 H2O + 3 NADP+  (cytosol)
   Genes: 1053200.3.1602.peg or 1053200.3.3873.peg

Genes: 1053200.3.1457_48.peg, 1053200.3.1890_48.peg, 1053200.3.3927.peg, 1053200.3.540.peg, 1053200.3.1602.peg, 1053200.3.3873.peg, 1053200.3.2094.peg, 1053200.3.587.peg, 1053200.3.397.peg

Subsystem: Drug metabolism